One subsystem of EMBL GEMs Veillonella magna DSM 19857, a genome-scale metabolic model of Veillonella magna DSM 19857: 10 reactions and 9 genes.
The model file names no subsystems; reactions are grouped by the subsystem or pathway that their identifiers have in BiGG, VMH, KEGG or MetaCyc, so a group may be only a fragment of its pathway.

reaction | equation | compartment | EC | gene rule | PMID
Acetate kinase | Acetate + ATP <=> Acetyl phosphate + ADP | cytosol | 2.7.2.15 | WP_028254774.1 | -
Phosphotransacetylase | Acetyl-CoA + Phosphate <=> Acetyl phosphate + Coenzyme A | cytosol | 2.3.1.8 | pta [WP_028254932_1] | -
Alcohol dehydrogenase (ethanol) | Ethanol + Nicotinamide adenine dinucleotide <=> Acetaldehyde + H+ + Nicotinamide adenine dinucleotide - reduced | cytosol | 1.1.1.71 | WP_028255366.1 | -
Acetaldehyde dehydrogenase (acetylating) | Acetaldehyde + Coenzyme A + Nicotinamide adenine dinucleotide <=> Acetyl-CoA + H+ + Nicotinamide adenine dinucleotide - reduced | cytosol | 1.2.1.10 | Q5873_RS07465 [WP_051245790_1] | -
Succinyl-CoA:acetate CoA transferase | Acetate + Succinyl-CoA <=> Acetyl-CoA + Succinate | cytosol | 2.8.3.18 | WP_028254791.1 | -
Aldose reductase (acetol) | Acetol + H+ + Nicotinamide adenine dinucleotide phosphate - reduced => (S)-Propane-1,2-diol + Nicotinamide adenine dinucleotide phosphate | cytosol | - | WP_038154933.1 | -
Lactate racemase | L-Lactate <=> D-Lactate | cytosol | 5.1.2.1 | WP_028254577.1 | -
D-lactate dehydrogenase | D-Lactate + Nicotinamide adenine dinucleotide <=> H+ + Nicotinamide adenine dinucleotide - reduced + Pyruvate | cytosol | 1.1.1.28 | WP_028255373.1 | -
D-Lactaldehyde NAD+ oxidoreductase (glutathione-formylating) | Reduced glutathione + D-Lactaldehyde + Nicotinamide adenine dinucleotide <=> H+ + (R)-S-Lactoylglutathione + Nicotinamide adenine dinucleotide - reduced | cytosol | - | - | -
Oxaloacetate decarboxylase | H+ + Oxaloacetate => CO2 + Pyruvate | cytosol | 4.1.1.3 | Q5873_RS03155 [WP_051245627_1] | -

Subsystem: Pyruvate metabolism